SRR9205684.asm1 (Gibbons-Lab/2021_microbiome_course_data): Glutamate metabolism
Organism: an organism or community that the file does not name
8 reactions and 17 genes.
The model file names no subsystems; reactions are grouped by the subsystem or pathway that their identifiers have in BiGG, VMH, KEGG or MetaCyc, so a group may be only a fragment of its pathway.

- L-Glutamine + H2O → L-Glutamate + Ammonium in the periplasm. Glutaminase (EC 1.4.1.13, 1.4.7.1, 3.5.1.2, 3.5.1.38, 4.3.3.6, 6.3.4.2, 6.3.5.2, 6.3.5.4, 6.3.5.5), encoded by k141_20_64 or k141_78_107.
- ATP + L-Glutamate + Ammonium → ADP + L-Glutamine + H+ + Phosphate in the cytosol. Glutamine synthetase (EC 6.3.1.2), encoded by k141_31_94.
- L-Glutamine + H2O → L-Glutamate + Ammonium in the cytosol. Glutaminase (EC 1.4.1.13, 1.4.7.1, 3.5.1.2, 3.5.1.38, 4.3.3.6, 6.3.4.2, 6.3.5.2, 6.3.5.4, 6.3.5.5), encoded by k141_152_93 or k141_20_36 or k141_20_37 or k141_20_58 or k141_31_81 or k141_66_99 or k141_78_107 or k141_94_20.
- L-Glutamate + H+ → 4-Aminobutanoate + CO2 in the cytosol. Glutamate Decarboxylase (EC 4.1.1.15), encoded by k141_66_98 or k141_92_109.
- L-Glutamate + H2O + NAD+ ⇌ 2-Oxoglutarate + H+ + NADH + Ammonium in the cytosol. Glutamate dehydrogenase  NAD (EC 1.4.1.2, 1.4.1.3, 1.4.1.4), encoded by k141_46_27.
- L-Glutamate + H2O + NADP+ ⇌ 2-Oxoglutarate + H+ + NADPH + Ammonium in the cytosol. Glutamate dehydrogenase (NADP) (EC 1.4.1.13, 1.4.1.3, 1.4.1.4), encoded by k141_46_27 or (k141_152_93 and k141_20_40).
- 2-Oxoglutarate + L-Glutamine + H+ + NADH → 2 L-Glutamate + NAD+ in the cytosol. Glutamate synthase  NADH2 (EC 1.4.1.14), encoded by k141_152_93 or k141_20_40 or k141_96_7 or (k141_20_40 and k141_20_41) or (k141_20_40 and k141_66_62).
- 2-Oxoglutarate + L-Glutamine + H+ + NADPH → 2 L-Glutamate + NADP+ in the cytosol. Glutamate synthase (NADPH) (EC 1.4.1.13), encoded by k141_152_93 or k141_20_40 or k141_96_7 or (k141_152_93 and k141_20_40) or (k141_20_40 and k141_20_41).

Genes: k141_31_94, k141_66_98, k141_92_109, k141_46_27, k141_152_93, k141_20_40, k141_20_36, k141_20_37, k141_20_58, k141_31_81, k141_66_99, k141_78_107, k141_94_20, k141_20_64, k141_96_7, k141_20_41, k141_66_62